One subsystem of Gut microbiome atlas model msp_1257, a genome-scale metabolic model of [Clostridium] sp. CAG:921 (metagenomic species pangenome msp_1257): 3 reactions.
The model file names no subsystems; reactions are grouped by the subsystem or pathway that their identifiers have in BiGG, VMH, KEGG or MetaCyc, so a group may be only a fragment of its pathway.

reaction | equation | compartment | EC | gene rule | PMID
Pyruvate:carbon-dioxide ligase (ADP-forming) | ATP + Pyruvate + H2CO3 <-> ADP + Phosphate + Oxaloacetate + H+ | cytosol | 6.4.1.1 | - | -
(S)-Malate hydro-lyase | L-Malate <-> H2O + Fumarate | cytosol | 4.2.1.2 | - | -
2-oxoglutarate:ferredoxin oxidoreductase (decarboxylating) | CoA + 2-Oxoglutarate + 2 Oxidizedferredoxin -> CO2 + 2 H+ + Succinyl-CoA + 2 Reducedferredoxin | cytosol | 1.2.7.3 | - | -

Subsystem: Citrate cycle (TCA cycle)